One subsystem of iJN1463_naringenin_mod (SBGlab/introduccion_a_FLYCOP), a genome-scale metabolic model of Pseudomonas putida KT2440: 132 reactions.
The model file names no subsystems; reactions are grouped by the subsystem or pathway that their identifiers have in BiGG, VMH, KEGG or MetaCyc, so a group may be only a fragment of its pathway.

Boundary reactions, extracellular space, leaves the system: 1,2-Diacyl-sn-glycerol (dioctadecanoyl, n-C18:0); 1,5-Diaminopentane; 2-Dehydro-3-deoxy-D-gluconate; 3,4-Dihydroxy-L-phenylalanine; R R 2 3 Butanediol; Biotin; Butanesulfonate; Benzoate; Cobinamide; Cob(I)alamin; Cadmium; Cys Gly; Choline; Choline sulfate; Chorismate; Trans-Cinnamate; Citrate; L-Carnitine; Chromate; Cytosine; Dodecanoate (n-C12:0); Dopamine; Ethanolamine; Ethanesulfonate; Ethanol; Formaldehyde; Iron (Fe3+); Ferrichrome; Formate; Fumarate; D-Galacturonate; D-Gluconate; D-Glucarate; D-Glucuronate; Glutarate; Glycine; Glycine betaine; Glycerol; Glycolate; L glycinylglutamine; L glycinylglutamate; L Glycinylmethionine; Glycylphenylalanine; Guanine; Hydrogen peroxide; Hydrogen sulfide; Hexadecanoate (n-C16:0); Mercury charged 2; Hypoxanthine; Indole 3 acetate; Indole; Inosine; Isethionic acid; Linoleic acid (all cis C18:2) n-6; D-Mannose; Methanol; Methanesulfonate; Nicotinate; Nitrite; Nitrate; Nitric oxide; Oxaloacetate; Octadecanoate (n-C18:0); Octadecenoate (n-C18:1); Ornithine; Orotate; Oxalate; Phenylacetic acid; Phenethylamine; Protoheme; Phenylpyruvate; Propionate (n-C3:0); Diphosphate; Putrescine; Pyridoxamine; Pyruvate; Siroheme; Shikimate; Sulfite; Spermidine; Succinate; Sulfoacetate; Taurine; Thymine; Thiosulfate; Tetradecanoate (n-C14:0); Uracil; Urea; Uridine; Xanthine; 4-Aminobutanoate; 4-Hydroxybenzoate; Trans 4 Hydroxy L proline; 5-Aminopentanoate; Acetate; Acetoacetate; Acetaldehyde; Cis-Aconitate; Adenine; Adenosine; Adenosylcobalamin; 2-Oxoglutarate; D-Alanyl-D-alanine; L alaninylhistidine; L alaninylleucine; L alaninylthreonine; Allantoin; Arsenite; Arsenate; (R)-3-Hydroxybutanoate.

Boundary reactions, extracellular space, both ways: Calcium; Chloride; CO2; Co2+; Copper; Fe2+; H2O; H+; Bicarbonate; Potassium; Magnesium; Manganese; Molybdate; Sodium; Ammonium; Nickel; Phosphate; Selenate; Sulfate; Zinc.

Boundary reactions, extracellular space, enters the system: D-Fructose; O2.

Subsystem: Exchange/demand reaction